# Metabolic pathways - Arabidopsis lyrata (lyrate rockcress) (part 12 of 13)
KEGG pathway aly01100
Organism: Arabidopsis lyrata (lyrate rockcress) (Eukaryotes > Plants > Eudicots > Mustard family)
Genes are placed on KEGG's reference pathway by orthology. The organism may not use every step.
Only part of this genome's gene assignments is listed here.

[Further reactions]
  Lactosylceramide <=> Glucosylceramide. Lactosylceramide + H2O <=> Glucosylceramide + D-Galactose (R03355, EC 3.2.1.23). Catalysed by beta-galactosidase: 9314046; beta-galactosidase: 9313958, 9324964.
  Lactosylceramide sulfate <=> Gangliotriaosylceramide-II3 sulfate. Gangliotriaosylceramide-II3 sulfate + H2O <=> Lactosylceramide sulfate + N-Acetyl-D-galactosamine (R12963, EC 3.2.1.52). Catalysed by hexosaminidase: 9314097, 9324490, 9328365.
  Glutathione <=> Cys-Gly. Glutathione + H2O <=> Cys-Gly + L-Glutamate (R00494, EC 3.4.19.13). Catalysed by gamma-glutamyltranspeptidase / glutathione hydrolase / leukotriene-C4 hydrolase: 9302945, 9303493, 9304993.
  Cys-Gly <=> Glycine + L-Cysteine. Cys-Gly + H2O <=> L-Cysteine + Glycine (R00899, EC 3.4.11.1, 3.4.11.2). Catalysed by leucyl aminopeptidase: 9303393, 9303394, 9316627; aminopeptidase N: 9322452.
  Glutathione <=> (5-L-Glutamyl)-L-amino acid. Glutathione + L-Amino acid <=> Cys-Gly + (5-L-Glutamyl)-L-amino acid (R01262, EC 2.3.2.2). Catalysed by gamma-glutamyltranspeptidase / glutathione hydrolase / leukotriene-C4 hydrolase: 9302945, 9303493, 9304993.
  (5-L-Glutamyl)-L-amino acid <=> 5-Oxoproline. (5-L-Glutamyl)-L-amino acid <=> 5-Oxoproline + L-Amino acid (R03749, EC 4.3.2.9). Catalysed by gamma-glutamylcyclotransferase, plant: 9305409, 9310372, 9327358.
  Glutathione <=> R-S-Glutathione. RX + Glutathione <=> Halide + R-S-Glutathione (R03522, EC 2.5.1.18). Catalysed by glutathione S-transferase: 110224229, 110226701, 110227471, 110230729, 110230996, 110230997, 9298474, 9299179, 9299186, 9302567, 9304679, 9307824, 9308902, 9309134, 9311248, 9311693, 9312352, 9312758, 9315282, 9315350, 9316388, 9317113, 9317114, 9317116, 9317117, 9317118, 9317120, 9317121, 9317204, 9318346, 9320791, 9323612, 9324253, 9324256, 9324521, 9325250, 9325251, 9325252, 9326270, 9326271, 9327828, 9328198, 9328199, 9328200, 9328201, 9328624, 9328625, 9329001, 9329416, 9330284; glutathione dehydrogenase/transferase: 110227884, 9304537, 9323647, 9326409.
  R-S-Glutathione <=> R-S-Cysteinylglycine. R-S-Glutathione + H2O <=> R-S-Cysteinylglycine + L-Glutamate (R03916, EC 2.3.2.2). Catalysed by gamma-glutamyltranspeptidase / glutathione hydrolase / leukotriene-C4 hydrolase: 9302945, 9303493, 9304993.
  R-S-Cysteinylglycine <=> S-Substituted L-cysteine. R-S-Cysteinylglycine + H2O <=> S-Substituted L-cysteine + Glycine (R04951, EC 3.4.11.1, 3.4.11.2). Catalysed by leucyl aminopeptidase: 9303393, 9303394, 9316627; aminopeptidase N: 9322452.
  Glutathione disulfide <=> Glutathione. 2 Glutathione + NADP+ <=> Glutathione disulfide + NADPH + H+ (R00115, EC 1.8.1.7). Catalysed by glutathione reductase (NADPH): 9314062, 9319546.
  Glutathione disulfide <=> Glutathione. Hydrogen peroxide + 2 Glutathione <=> Glutathione disulfide + 2 H2O (R00274, EC 1.11.1.9). Catalysed by glutathione peroxidase: 9298370, 9303347, 9308674, 9312774, 9315403, 9316106, 9316413, 9316717, 9322467.
  Glutathione disulfide <=> Glutathione. 2 Glutathione + ROOH <=> Glutathione disulfide + H2O + ROH (R12578, EC 1.11.1.27). Catalysed by peroxiredoxin 6: 9330158.
  Paragloboside <=> IV4Gala-nLc4-Cer. UDP-D-galactose + Paragloboside <=> UDP + IV4Gala-nLc4-Cer (R11375, EC 2.4.1.228). Catalysed by lactosylceramide 4-alpha-galactosyltransferase: 110224139, 9309087, 9315797, 9317634, 9318666, 9322635.
  Dolichyl diphosphate <=> Dolichyl phosphate. Dolichyl diphosphate + H2O <=> Dolichyl phosphate + Orthophosphate (R01004, EC 3.6.1.43). Catalysed by dolichyldiphosphatase: 9309144.
  Peptide <=> L-Proline. Peptide + H2O <=> L-Proline + Peptide (R00135, EC 3.4.11.5). Catalysed by proline iminopeptidase: 9319899.
  Pyridoxal <=> Pyridoxal phosphate. Pyridoxal phosphate + H2O <=> Pyridoxal + Orthophosphate (R00173, EC 3.1.3.74). Catalysed by pyridoxal phosphate phosphatase PHOSPHO2: 9305499, 9323531, 9326307.
  P1,P3-Bis(5'-adenosyl) triphosphate <=> ADP. P1,P3-Bis(5'-adenosyl) triphosphate + H2O <=> ADP + AMP (R00187, EC 3.6.1.29). Catalysed by bis(5'-adenosyl)-triphosphatase: 9300634.
  L-Asparagine <=> L-Aspartate. L-Asparagine + H2O <=> L-Aspartate + Ammonia (R00485, EC 3.5.1.1). Catalysed by L-asparaginase / beta-aspartyl-peptidase: 9307378, 9319048.
  Formamide <=> Ammonia. Formamide + H2O <=> Formate + Ammonia (R00524, EC 3.5.1.49). Catalysed by formamidase: 110226250, 9303013.
  Nitrile <=> Ammonia. Nitrile + 2 H2O <=> Carboxylate + Ammonia (R00540, EC 3.5.5.1). Catalysed by nitrilase: 110228405, 9311726, 9313400.
  L-Asparagine <=> L-Aspartate. ATP + L-Aspartate + L-Glutamine + H2O <=> AMP + Diphosphate + L-Asparagine + L-Glutamate (R00578, EC 6.3.5.4). Catalysed by asparagine synthase (glutamine-hydrolysing): 9302719, 9309514, 9313622.
  ITP <=> IDP. ITP + H2O <=> IDP + Orthophosphate (R00719, EC 3.6.1.5). Catalysed by apyrase: 110224709, 9312922, 9326107, 9328859; apyrase: 9309949, 9320493.
  IDP <=> IMP. IDP + H2O <=> IMP + Orthophosphate (R00961, EC 3.6.1.5). Catalysed by apyrase: 110224709, 9312922, 9326107, 9328859; apyrase: 9309949, 9320493.
  ITP <=> IMP. ITP + H2O <=> IMP + Diphosphate (R00720, EC 3.6.1.66). Catalysed by XTP/dITP diphosphohydrolase: 9306428, 9311223.
  ITP <=> IDP. ATP + IDP <=> ADP + ITP (R00722, EC 2.7.4.6). Catalysed by nucleoside-diphosphate kinase: 9300921, 9308510, 9310729.
  Ethanol <=> Acetaldehyde. Ethanol + NADP+ <=> Acetaldehyde + NADPH + H+ (R00746, EC 1.1.1.2). Catalysed by alcohol dehydrogenase (NADP+): 110228858, 9299043, 9306975.
  Ethanol <=> Acetaldehyde. Ethanol + NAD+ <=> Acetaldehyde + NADH + H+ (R00754, EC 1.1.1.1). Catalysed by alcohol dehydrogenase: 9310288, 9322396, 9323929, 9329802; S-(hydroxymethyl)glutathione dehydrogenase / alcohol dehydrogenase: 9299700, 9301619, 9303864, 9326576, 9329291; alcohol dehydrogenase class-P: 9310288, 9322396, 9323929, 9329802, 9323734.
  2-(alpha-Hydroxyethyl)thiamine diphosphate <=> Acetaldehyde. Acetaldehyde + Thiamin diphosphate <=> 2-(alpha-Hydroxyethyl)thiamine diphosphate (R00755, EC 4.1.1.1). Catalysed by pyruvate decarboxylase: 9302143, 9303277, 9307000, 9307001.
  Sucrose 6'-phosphate <=> UDP-glucose. UDP-glucose + D-Fructose 6-phosphate <=> UDP + Sucrose 6'-phosphate (R00766, EC 2.4.1.14). Catalysed by sucrose-phosphate synthase: 9307526, 9310055, 9310678, 9328314.
  D-Sorbitol <=> D-Fructose. D-Sorbitol + NAD+ <=> D-Fructose + NADH + H+ (R00875, EC 1.1.1.14). Catalysed by L-iditol 2-dehydrogenase: 9300220.
  Dolichyl phosphate D-mannose <=> GDP-mannose + Dolichyl phosphate. GDP-mannose + Dolichyl phosphate <=> GDP + Dolichyl phosphate D-mannose (R01009, EC 2.4.1.83). Catalysed by dolichol-phosphate mannosyltransferase: 9329181; dolichol phosphate-mannose biosynthesis regulatory protein: 9323601; dolichol-phosphate mannosyltransferase subunit 3: 9327475.
  D-Ribose <=> D-Ribose 5-phosphate. ATP + D-Ribose <=> ADP + D-Ribose 5-phosphate (R01051, EC 2.7.1.15). Catalysed by ribokinase: 9326269.
  ADP-ribose <=> D-Ribose 5-phosphate. ADP-ribose + H2O <=> AMP + D-Ribose 5-phosphate (R01054, EC 3.6.1.13, 3.6.1.53). Catalysed by manganese-dependent ADP-ribose/CDP-alcohol diphosphatase: 9303721; ADP-ribose/FAD diphosphatase: 9316033.
  L-Asparagine <=> 3-Cyano-L-alanine. L-Asparagine <=> 3-Cyano-L-alanine + H2O (R01267, EC 3.5.5.4, 4.2.1.65). Catalysed by beta-cyano-L-alanine hydratase/nitrilase: 9310128.
  Nicotinamide-beta-riboside <=> Nicotinamide. Nicotinamide-beta-riboside + H2O <=> Nicotinamide + D-Ribose (R01273, EC 3.2.2.3). Catalysed by uridine nucleosidase: 9317505, 9328367.
  2-Oxosuccinamate <=> Oxaloacetate. 2-Oxosuccinamate + H2O <=> Oxaloacetate + Ammonia (R00348, EC 3.5.1.3). Catalysed by omega-amidase: 9309615.
  Acyl-[acyl-carrier protein] <=> trans-2,3-Dehydroacyl-[acyl-carrier protein]. Acyl-[acyl-carrier protein] + NADP+ <=> trans-2,3-Dehydroacyl-[acyl-carrier protein] + NADPH + H+ (R01404, EC 1.3.1.10, 1.3.1.-). Catalysed by enoyl-[acyl-carrier protein] reductase I: 9319790; mitochondrial enoyl-[acyl-carrier protein] reductase / trans-2-enoyl-CoA reductase: 9311816.
  1,4-beta-D-Xylan <=> D-Xylose. D-Xylose + 1,4-beta-D-Xylan <=> 1,4-beta-D-Xylan + H2O (R01433, EC 3.2.1.37). Catalysed by xylan 1,4-beta-xylosidase: 9302695, 9309486, 9321385.
  D-Xylose <=> D-Xylulose (R01432, EC 5.3.1.5). Catalysed by xylose isomerase: 9302296.
  alpha-D-Xylose 1-phosphate <=> UDP-D-xylose. UTP + alpha-D-Xylose 1-phosphate <=> Diphosphate + UDP-D-xylose (R01471, EC 2.7.7.64). Catalysed by UDP-sugar pyrophosphorylase: 9301995.
  Deoxycytidine <=> dCMP. dCMP + H2O <=> Deoxycytidine + Orthophosphate (R01664, EC 3.1.3.5, 3.1.3.89). Catalysed by 5'/3'-nucleotidase: 9306343, 9324961; 5'-deoxynucleotidase: 9316599, 9326735.
  Butanoic acid <=> Butanoyl-CoA. ATP + Butanoic acid + CoA <=> AMP + Diphosphate + Butanoyl-CoA (R01176, EC 6.2.1.2). Catalysed by acetate/butyrate---CoA ligase: 9319100.
  Pyridoxal <=> Pyridoxine. Pyridoxine + NADP+ <=> Pyridoxal + NADPH + H+ (R01708, EC 1.1.1.65). Catalysed by pyridoxine 4-dehydrogenase: 9302054.
  Pyridoxal <=> Pyridoxamine. Pyridoxamine + H2O + Oxygen <=> Pyridoxal + Ammonia + Hydrogen peroxide (R01710, EC 1.4.3.5). Catalysed by pyridoxamine 5'-phosphate oxidase: 9316320.
  Pyridoxal <=> Pyridoxine. Pyridoxine + Oxygen <=> Pyridoxal + Hydrogen peroxide (R01711, EC 1.4.3.5). Catalysed by pyridoxamine 5'-phosphate oxidase: 9316320.
  (R)-S-Lactoylglutathione <=> (R)-Lactate. (R)-S-Lactoylglutathione + H2O <=> Glutathione + (R)-Lactate (R01736, EC 3.1.2.6). Catalysed by hydroxyacylglutathione hydrolase: 9317238, 9317970, 9320882, 9328383.
  ADP-ribose <=> alpha-D-Ribose 1-phosphate. ADP-ribose + H2O <=> alpha-D-Ribose 1-phosphate + AMP (R01885, EC 3.6.1.21). Catalysed by ADP-sugar diphosphatase: 9308707.
  D-Glucosamine <=> D-Glucosamine 6-phosphate. ATP + D-Glucosamine <=> ADP + D-Glucosamine 6-phosphate (R01961, EC 2.7.1.1). Catalysed by hexokinase: 9303001, 9305522, 9321420, 9322084, 9330134, 9330315.
  O-Acetyl-L-homoserine <=> L-Homocysteine. O-Acetyl-L-homoserine + Thiosulfate + Thioredoxin + H+ <=> L-Homocysteine + Sulfite + Thioredoxin disulfide + Acetate (R02026). Catalysed by cystathionine gamma-synthase: 9318266.
  Imidazole-4-acetaldehyde <=> Imidazole-4-acetate. Imidazole-4-acetaldehyde + NAD+ + H2O <=> Imidazole-4-acetate + NADH + H+ (R04065, EC 1.2.1.3). Catalysed by aldehyde dehydrogenase (NAD+): 9303098, 9305234, 9313658, 9323192, 9326659, 9327349; aldehyde dehydrogenase family 7 member A1: 9327851.
  5alpha-Pregnane-3,20-dione <=> Progesterone. 5alpha-Pregnane-3,20-dione + NADP+ <=> Progesterone + NADPH + H+ (R02208, EC 1.3.1.22). Catalysed by 3-oxo-5-alpha-steroid 4-dehydrogenase 3 / polyprenol reductase: 9308832, 9322122.
  Arachidonate <=> Phosphatidylcholine. Phosphatidylcholine + H2O <=> 1-Acyl-sn-glycero-3-phosphocholine + Arachidonate (R01317, EC 3.1.1.4). Catalysed by secretory phospholipase A2: 9319809; TAG lipase / steryl ester hydrolase / phospholipase A2 / LPA acyltransferase: 9309201, 9312468.
  Nicotinamide-beta-riboside <=> Nicotinamide D-ribonucleotide. Nicotinamide D-ribonucleotide + H2O <=> Nicotinamide-beta-riboside + Orthophosphate (R02323, EC 3.1.3.5). Catalysed by 5'/3'-nucleotidase: 9306343, 9324961.
  Nicotinamide D-ribonucleotide <=> NAD+. NAD+ + H2O <=> AMP + Nicotinamide D-ribonucleotide (R00103, EC 3.6.1.22, 3.6.1.9). Catalysed by ectonucleotide pyrophosphatase/phosphodiesterase family member 1/3: 9303468; NAD+ diphosphatase: 9307989.
  Nicotinamide D-ribonucleotide <=> NAD+. ATP + Nicotinamide D-ribonucleotide <=> Diphosphate + NAD+ (R00137, EC 2.7.7.1, 2.7.7.18). Catalysed by nicotinamide mononucleotide adenylyltransferase: 9302189.
  Deoxycytidine <=> Deoxyuridine. Deoxycytidine + H2O <=> Deoxyuridine + Ammonia (R02485, EC 3.5.4.5). Catalysed by cytidine deaminase: 110226866, 9298409, 9303473, 9305493, 9305494, 9305495, 9305497, 9320051.
  Deoxyuridine <=> dUMP. ATP + Deoxyuridine <=> ADP + dUMP (R02099, EC 2.7.1.21). Catalysed by thymidine kinase: 9310178, 9318619.
  Deoxyuridine <=> dUMP. dUMP + H2O <=> Deoxyuridine + Orthophosphate (R02102, EC 3.1.3.5, 3.1.3.89). Catalysed by 5'/3'-nucleotidase: 9306343, 9324961; 5'-deoxynucleotidase: 9316599, 9326735.
  Cinnamaldehyde <=> Cinnamoyl-CoA. Cinnamaldehyde + CoA + NADP+ <=> Cinnamoyl-CoA + NADPH + H+ (R02506, EC 1.2.1.44). Catalysed by cinnamoyl-CoA reductase: 110224260, 9326201.
  Cinnamoyl-CoA <=> trans-Cinnamate. ATP + trans-Cinnamate + CoA <=> AMP + Diphosphate + Cinnamoyl-CoA (R02255, EC 6.2.1.12). Catalysed by 4-coumarate--CoA ligase: 9302623, 9306078, 9308807, 9319361, 9321496, 9322511, 9324368, 9327714.
  (R)-S-Lactoylglutathione <=> Methylglyoxal. (R)-S-Lactoylglutathione <=> Glutathione + Methylglyoxal (R02530, EC 4.4.1.5). Catalysed by lactoylglutathione lyase: 9324649, 9328498, 9328721.
  Prostaglandin F2alpha <=> Prostaglandin E2. Prostaglandin F2alpha + NADP+ <=> Prostaglandin E2 + NADPH + H+ (R02581, EC 1.1.1.184, 1.1.1.189). Catalysed by carbonyl reductase 1: 9301912, 9302530, 9312590.
  Prostaglandin E2 <=> Prostaglandin H2. Prostaglandin H2 <=> Prostaglandin E2 (R02265, EC 5.3.99.3). Catalysed by microsomal prostaglandin-E synthase 2: 9301639; cytosolic prostaglandin-E synthase: 9329806.
  N-Trimethyl-2-aminoethylphosphonate <=> CMP-N-trimethyl-2-aminoethylphosphonate. CTP + N-Trimethyl-2-aminoethylphosphonate <=> Diphosphate + CMP-N-trimethyl-2-aminoethylphosphonate (R02590, EC 2.7.7.15). Catalysed by choline-phosphate cytidylyltransferase: 9304296, 9317286.
  beta-D-Fructose 2,6-bisphosphate <=> beta-D-Fructose 6-phosphate. beta-D-Fructose 2,6-bisphosphate + H2O <=> beta-D-Fructose 6-phosphate + Orthophosphate (R02731, EC 3.1.3.46). Catalysed by 6-phosphofructo-2-kinase / fructose-2,6-biphosphatase 3: 9328442.
  beta-D-Fructose 6-phosphate <=> alpha-D-Glucose 6-phosphate. alpha-D-Glucose 6-phosphate <=> beta-D-Fructose 6-phosphate (R02740, EC 5.3.1.9). Catalysed by glucose-6-phosphate isomerase: 9301563, 9305781.
  2-Deoxy-D-ribose 5-phosphate <=> Deoxyribose. 2-Deoxy-D-ribose 5-phosphate + ADP <=> Deoxyribose + ATP (R02750, EC 2.7.1.15). Catalysed by ribokinase: 9326269.
  3-Oxoacyl-[acyl-carrier protein] <=> (3R)-3-Hydroxyacyl-[acyl-carrier protein]. (3R)-3-Hydroxyacyl-[acyl-carrier protein] + NADP+ <=> 3-Oxoacyl-[acyl-carrier protein] + NADPH + H+ (R02767, EC 1.1.1.100). Catalysed by 3-oxoacyl-[acyl-carrier protein] reductase: 9299242, 9307878, 9310467, 9318392, 9320489, 9326774.
  (3R)-3-Hydroxyacyl-[acyl-carrier protein] <=> trans-2,3-Dehydroacyl-[acyl-carrier protein]. (3R)-3-Hydroxyacyl-[acyl-carrier protein] <=> trans-2,3-Dehydroacyl-[acyl-carrier protein] + H2O (R10208, EC 4.2.1.59). Catalysed by 3-hydroxyacyl-[acyl-carrier-protein] dehydratase: 9309511, 9316504, 9327619.
  MurAc(oyl-L-Ala-D-gamma-Glu-L-Lys-D-Ala-D-Ala)-diphospho-undecaprenol <=> Undecaprenyl-diphospho-N-acetylmuramoyl-(N-acetylglucosamine)-L-alanyl-gamma-D-glutamyl-L-lysyl-D-alanyl-D-alanine. MurAc(oyl-L-Ala-D-gamma-Glu-L-Lys-D-Ala-D-Ala)-diphospho-undecaprenol + UDP-N-acetyl-alpha-D-glucosamine <=> Undecaprenyl-diphospho-N-acetylmuramoyl-(N-acetylglucosamine)-L-alanyl-gamma-D-glutamyl-L-lysyl-D-alanyl-D-alanine + UDP (R05662, EC 2.4.1.227). Catalysed by UDP-N-acetylglucosamine--N-acetylmuramyl-(pentapeptide) pyrophosphoryl-undecaprenol N-acetylglucosamine transferase: 9323567.
  XTP <=> Xanthosine 5'-phosphate. XTP + H2O <=> Xanthosine 5'-phosphate + Diphosphate (R02720, EC 3.6.1.66). Catalysed by XTP/dITP diphosphohydrolase: 9306428, 9311223.
  Tropine <=> Tropinone. Tropine + NADP+ <=> Tropinone + NADPH + H+ (R02832, EC 1.1.1.206). Catalysed by tropinone reductase I: 110229438, 110229460, 110229461, 110229462, 110229463, 9299007, 9307267, 9315276, 9315278, 9315279, 9317106, 9317190, 9328461, 9328462.
  Pantetheine <=> Pantetheine 4'-phosphate. ATP + Pantetheine <=> ADP + Pantetheine 4'-phosphate (R02971, EC 2.7.1.33). Catalysed by type II pantothenate kinase: 9322685.
  Leukotriene B4 <=> Leukotriene A4. Leukotriene A4 + H2O <=> Leukotriene B4 (R03057, EC 3.3.2.6). Catalysed by leukotriene-A4 hydrolase: 9307642, 9309643, 9309646.
  3-Mercaptolactate <=> Mercaptopyruvate. 3-Mercaptolactate + NAD+ <=> Mercaptopyruvate + NADH + H+ (R03104, EC 1.1.1.27). Catalysed by L-lactate dehydrogenase: 9306184.
  Kaempferol <=> Dihydrokaempferol. Dihydrokaempferol + 2-Oxoglutarate + Oxygen <=> Kaempferol + Succinate + CO2 + H2O (R03126, EC 1.14.20.6). Catalysed by flavonol synthase: 9300932, 9300933, 9300934, 9301468, 9302635, 9309443, 9316690, 9317565.
  O-Acetyl-L-homoserine <=> L-Cystathionine. O-Acetyl-L-homoserine + L-Cysteine <=> L-Cystathionine + Acetate (R03217, EC 2.5.1.48). Catalysed by cystathionine gamma-synthase: 9318266.
  4-Trimethylammoniobutanal <=> 4-Trimethylammoniobutanoate. 4-Trimethylammoniobutanal + NAD+ + H2O <=> 4-Trimethylammoniobutanoate + NADH + H+ (R03283, EC 1.2.1.3). Catalysed by aldehyde dehydrogenase (NAD+): 9303098, 9305234, 9313658, 9323192, 9326659, 9327349; aldehyde dehydrogenase family 7 member A1: 9327851.
  1D-myo-Inositol 3,4,5,6-tetrakisphosphate <=> 1D-myo-Inositol 1,3,4,5,6-pentakisphosphate. ATP + 1D-myo-Inositol 3,4,5,6-tetrakisphosphate <=> ADP + 1D-myo-Inositol 1,3,4,5,6-pentakisphosphate (R03479, EC 2.7.1.134). Catalysed by inositol-1,3,4-trisphosphate 5/6-kinase / inositol-tetrakisphosphate 1-kinase: 9303232, 9309859, 9310588, 9319911.
  2-Hydroxyglutarate <=> 2-Oxoglutarate. 2-Hydroxyglutarate + FAD <=> 2-Oxoglutarate + FADH2 (R03534, EC 1.1.99.2). Catalysed by 2-hydroxyglutarate dehydrogenase: 9314181.
  3'-AMP <=> Adenosine. 3'-AMP + H2O <=> Adenosine + Orthophosphate (R01562, EC 3.1.3.6). Catalysed by 5'/3'-nucleotidase: 9306343, 9324961.
  3'-UMP <=> Uridine. 3'-UMP + H2O <=> Uridine + Orthophosphate (R01877, EC 3.1.3.6). Catalysed by 5'/3'-nucleotidase: 9306343, 9324961.
  Cyanate <=> Carbamate. Cyanate + H+ + HCO3- <=> CO2 + Carbamate (R03546, EC 4.2.1.104). Catalysed by cyanate lyase: 9298757, 9319500.
  Carbamate <=> Carbamoyl phosphate. ATP + Carbamate <=> ADP + Carbamoyl phosphate (R01395, EC 6.3.5.5). Catalysed by carbamoyl-phosphate synthase large subunit: 9326899; carbamoyl-phosphate synthase small subunit: 9298336, 9313138, 9321308.
  L-Selenocysteine <=> L-Alanine + Hydrogen selenide. L-Selenocysteine + Reduced acceptor <=> Hydrogen selenide + L-Alanine + Acceptor (R03599, EC 4.4.1.16). Catalysed by cysteine desulfurase / selenocysteine lyase: 9325762.
  (9Z,11E)-(13S)-13-Hydroperoxyoctadeca-9,11-dienoic acid <=> Linoleate. Linoleate + Oxygen <=> (9Z,11E)-(13S)-13-Hydroperoxyoctadeca-9,11-dienoic acid (R03626, EC 1.13.11.12). Catalysed by lipoxygenase: 9313456, 9323195, 9323501, 9329013.
  Linoleate <=> Phosphatidylcholine. Phosphatidylcholine + H2O <=> 1-Acyl-sn-glycero-3-phosphocholine + Linoleate (R07064, EC 3.1.1.4). Catalysed by secretory phospholipase A2: 9319809; TAG lipase / steryl ester hydrolase / phospholipase A2 / LPA acyltransferase: 9309201, 9312468.
  Glutaminyl-tRNA <=> L-Glutamine. ATP + L-Glutamine + tRNA(Gln) <=> AMP + Diphosphate + Glutaminyl-tRNA (R03652, EC 6.1.1.18). Catalysed by glutaminyl-tRNA synthetase: 9307971, 9323242, 9329491.
  Aminoacetone <=> Methylglyoxal. Aminoacetone + H2O + Oxygen <=> Methylglyoxal + Ammonia + Hydrogen peroxide (R02529, EC 1.4.3.21). Catalysed by primary-amine oxidase: 9306342, 9308719, 9310828, 9311682, 9313366, 9317922, 9322518, 9327006, 9327008.
  Phylloquinone <=> Phylloquinol. Phylloquinone + NADH + H+ <=> Phylloquinol + NAD+ (R03816, EC 1.6.5.2). Catalysed by NAD(P)H dehydrogenase (quinone): 9298706, 9300667, 9302120, 9303588, 9305096.
  Tryparedoxin <=> Tryparedoxin disulfide. 2'-Deoxyribonucleoside diphosphate + Tryparedoxin disulfide + H2O <=> Ribonucleoside diphosphate + Tryparedoxin (R08363, EC 1.17.4.1). Catalysed by ribonucleoside-diphosphate reductase subunit M1: 9302917, 9314640, 9324272; ribonucleoside-diphosphate reductase subunit M2: 9306735, 9313084, 9321638.
  Protein lysine <=> Protein N6-methyl-L-lysine. Protein lysine + S-Adenosyl-L-methionine <=> Protein N6-methyl-L-lysine + S-Adenosyl-L-homocysteine (R03875, EC 2.1.1.354, 2.1.1.355, 2.1.1.356, 2.1.1.357, 2.1.1.368, 2.1.1.369, 2.1.1.60). Catalysed by [histone H3]-lysine9 N-trimethyltransferase EHMT: 9299204, 9309710, 9314698, 9317341, 9317447; [histone H3]-lysine4/36 N-trimethyltransferase SMYD: 9320156; [histone H3]-lysine27 N-trimethyltransferase EZH2: 9311013, 9325472; [histone H3]-lysine36 N-dimethyltransferase SETMAR: 9320476; calmodulin-lysine N-methyltransferase: 9303116; [histone H3]-lysine4 N-trimethyltransferase ATXR3: 9304294; [histone H3]-lysine9 N-dimethyltransferase: 9307195; [histone H3]-lysine27 N-methyltransferase: 9309491, 9310257.
  Protein N6-methyl-L-lysine <=> Protein N6,N6-dimethyl-L-lysine. S-Adenosyl-L-methionine + Protein N6-methyl-L-lysine <=> S-Adenosyl-L-homocysteine + Protein N6,N6-dimethyl-L-lysine (R04866, EC 2.1.1.354, 2.1.1.355, 2.1.1.356, 2.1.1.357, 2.1.1.368, 2.1.1.60). Catalysed by [histone H3]-lysine9 N-trimethyltransferase EHMT: 9299204, 9309710, 9314698, 9317341, 9317447; [histone H3]-lysine4/36 N-trimethyltransferase SMYD: 9320156; [histone H3]-lysine27 N-trimethyltransferase EZH2: 9311013, 9325472; [histone H3]-lysine36 N-dimethyltransferase SETMAR: 9320476; calmodulin-lysine N-methyltransferase: 9303116; [histone H3]-lysine4 N-trimethyltransferase ATXR3: 9304294; [histone H3]-lysine9 N-dimethyltransferase: 9307195.
  Protein N6,N6-dimethyl-L-lysine <=> Protein N6,N6,N6-trimethyl-L-lysine. S-Adenosyl-L-methionine + Protein N6,N6-dimethyl-L-lysine <=> S-Adenosyl-L-homocysteine + Protein N6,N6,N6-trimethyl-L-lysine (R04867, EC 2.1.1.354, 2.1.1.355, 2.1.1.356, 2.1.1.60). Catalysed by [histone H3]-lysine9 N-trimethyltransferase EHMT: 9299204, 9309710, 9314698, 9317341, 9317447; [histone H3]-lysine4/36 N-trimethyltransferase SMYD: 9320156; [histone H3]-lysine27 N-trimethyltransferase EZH2: 9311013, 9325472; calmodulin-lysine N-methyltransferase: 9303116; [histone H3]-lysine4 N-trimethyltransferase ATXR3: 9304294.
  Glutaminyl-tRNA <=> L-Glutamyl-tRNA(Gln). Glutaminyl-tRNA + L-Glutamate + Orthophosphate + ADP <=> L-Glutamyl-tRNA(Gln) + L-Glutamine + ATP + H2O (R03905, EC 6.3.5.7). Catalysed by aspartyl-tRNA(Asn)/glutamyl-tRNA(Gln) amidotransferase subunit A: 9311337; aspartyl-tRNA(Asn)/glutamyl-tRNA(Gln) amidotransferase subunit B: 110230188; aspartyl-tRNA(Asn)/glutamyl-tRNA(Gln) amidotransferase subunit C: 9303293.
  1,4-beta-D-Xylan <=> UDP-D-xylose. UDP-D-xylose + 1,4-beta-D-Xylan <=> UDP + 1,4-beta-D-Xylan (R03928, EC 2.4.2.24). Catalysed by 1,4-beta-D-xylan synthase: 9328183.
  3'-CMP <=> Cytidine. 3'-CMP + H2O <=> Cytidine + Orthophosphate (R02370, EC 3.1.3.6). Catalysed by 5'/3'-nucleotidase: 9306343, 9324961.
  3-Hydroxyisovaleryl-CoA <=> 3-Methylcrotonyl-CoA. 3-Hydroxyisovaleryl-CoA <=> 3-Methylcrotonyl-CoA + H2O (R04137, EC 4.2.1.17). Catalysed by enoyl-CoA hydratase: 9306245.
  Globoside <=> alpha-D-Galactosyl-(1->4)-beta-D-galactosyl-(1->4)-beta-D-glucosyl-(1<->1)-ceramide. alpha-D-Galactosyl-(1->4)-beta-D-galactosyl-(1->4)-beta-D-glucosyl-(1<->1)-ceramide + N-Acetyl-D-galactosamine <=> Globoside + H2O (R04184, EC 3.2.1.52). Catalysed by hexosaminidase: 9314097, 9324490, 9328365.
  alpha-D-Galactosyl-(1->4)-beta-D-galactosyl-(1->4)-beta-D-glucosyl-(1<->1)-ceramide <=> Lactosylceramide. alpha-D-Galactosyl-(1->4)-beta-D-galactosyl-(1->4)-beta-D-glucosyl-(1<->1)-ceramide + H2O <=> D-Galactose + Lactosylceramide (R03618, EC 3.2.1.22). Catalysed by alpha-galactosidase: 9307393, 9309423, 9312429.
  (2S,3S)-3-Hydroxy-2-methylbutanoyl-CoA <=> 2-Methylbut-2-enoyl-CoA. (2S,3S)-3-Hydroxy-2-methylbutanoyl-CoA <=> 2-Methylbut-2-enoyl-CoA + H2O (R04204, EC 4.2.1.17). Catalysed by enoyl-CoA hydratase: 9306245.
  2-Methylbut-2-enoyl-CoA <=> (S)-2-Methylbutanoyl-CoA. (S)-2-Methylbutanoyl-CoA + Acceptor <=> 2-Methylbut-2-enoyl-CoA + Reduced acceptor (R03172, EC 1.3.8.7). Catalysed by acyl-CoA dehydrogenase: 9320677.
  2-Aminoethylphosphonate <=> CMP-2-aminoethylphosphonate. CTP + 2-Aminoethylphosphonate <=> Diphosphate + CMP-2-aminoethylphosphonate (R04247, EC 2.7.7.14). Catalysed by ethanolamine-phosphate cytidylyltransferase: 9315826.
  CMP-2-aminoethylphosphonate <=> Diacylglyceryl-2-aminoethylphosphonate. CMP-2-aminoethylphosphonate + 1,2-Diacyl-sn-glycerol <=> CMP + Diacylglyceryl-2-aminoethylphosphonate (R04920, EC 2.7.8.1). Catalysed by ethanolaminephosphotransferase: 9298254, 9311330, 9328820.
  O-1-Alk-1-enyl-2-acyl-sn-glycero-3-phosphoethanolamine <=> 1-Alkenyl-2-acylglycerol. O-1-Alk-1-enyl-2-acyl-sn-glycero-3-phosphoethanolamine + H2O <=> 1-Alkenyl-2-acylglycerol + Ethanolamine phosphate (R07381, EC 3.1.4.3). Catalysed by phospholipase C: 9313689, 9316909, 9320457, 9320458, 9328451.
  O-1-Alk-1-enyl-2-acyl-sn-glycero-3-phosphoethanolamine <=> 1-Alkenyl-2-acylglycerol. O-1-Alk-1-enyl-2-acyl-sn-glycero-3-phosphoethanolamine + CMP <=> 1-Alkenyl-2-acylglycerol + CDP-ethanolamine (R07384, EC 2.7.8.1). Catalysed by ethanolaminephosphotransferase: 9298254, 9311330, 9328820.
  O-1-Alk-1-enyl-2-acyl-sn-glycero-3-phosphoethanolamine <=> 2-Acyl-1-(1-alkenyl)-sn-glycero-3-phosphate. O-1-Alk-1-enyl-2-acyl-sn-glycero-3-phosphoethanolamine + H2O <=> 2-Acyl-1-(1-alkenyl)-sn-glycero-3-phosphate + Ethanolamine (R07385, EC 3.1.4.4). Catalysed by phospholipase D1/2: 9303125, 9309029, 9310321, 9310794, 9310795, 9317883, 9318496, 9319093, 9321174, 9327765, 9327881; phospholipase D3/4: 9308208.
  Phosphatidylinositol-3,4,5-trisphosphate <=> 1-Phosphatidyl-D-myo-inositol 4,5-bisphosphate. Phosphatidylinositol-3,4,5-trisphosphate + H2O <=> 1-Phosphatidyl-D-myo-inositol 4,5-bisphosphate + Orthophosphate (R04513, EC 3.1.3.67). Catalysed by phosphatidylinositol-3,4,5-trisphosphate 3-phosphatase and dual-specificity protein phosphatase PTEN: 9304793, 9312085, 9319248.
  D-Galactosyl-N-acetyl-D-galactosaminyl-(N-acetylneuraminyl)-D-galactosyl-D-glucosylceramide <=> N-Acetyl-D-galactosaminyl-(N-acetylneuraminyl)-D-galactosyl-D-glucosylceramide. D-Galactosyl-N-acetyl-D-galactosaminyl-(N-acetylneuraminyl)-D-galactosyl-D-glucosylceramide + H2O <=> N-Acetyl-D-galactosaminyl-(N-acetylneuraminyl)-D-galactosyl-D-glucosylceramide + D-Galactose (R04633, EC 3.2.1.23). Catalysed by beta-galactosidase: 9313958, 9324964.
  N-Acetyl-D-galactosaminyl-(N-acetylneuraminyl)-D-galactosyl-D-glucosylceramide <=> GM3. N-Acetyl-D-galactosaminyl-(N-acetylneuraminyl)-D-galactosyl-D-glucosylceramide + H2O <=> GM3 + N-Acetyl-D-galactosamine (R04586, EC 3.2.1.52). Catalysed by hexosaminidase: 9314097, 9324490, 9328365.
  5-Hydroxyindoleacetaldehyde <=> 5-Hydroxyindoleacetate. 5-Hydroxyindoleacetaldehyde + NAD+ + H2O <=> 5-Hydroxyindoleacetate + H+ + NADH (R04903, EC 1.2.1.3). Catalysed by aldehyde dehydrogenase (NAD+): 9303098, 9305234, 9313658, 9323192, 9326659, 9327349; aldehyde dehydrogenase family 7 member A1: 9327851.
  5-Hydroxykynurenamine <=> 5-Hydroxykynurenine. 5-Hydroxykynurenamine + CO2 <=> 5-Hydroxykynurenine (R04909, EC 4.1.1.28). Catalysed by aromatic-L-amino-acid/L-tryptophan decarboxylase: 9322341.
  L-Selenocysteine <=> L-Selenocystathionine. O-Phosphorylhomoserine + L-Selenocysteine <=> L-Selenocystathionine + Orthophosphate (R04944, EC 2.5.1.48). Catalysed by cystathionine gamma-synthase: 9318266.
  L-Selenocystathionine <=> Selenohomocysteine. L-Selenocystathionine + H2O <=> Selenohomocysteine + Ammonia + Pyruvate (R04941, EC 4.4.1.13). Catalysed by cysteine-S-conjugate beta-lyase: 9312461.
  Selenohomocysteine <=> L-Selenomethionine. Selenohomocysteine + 5-Methyltetrahydropteroyltri-L-glutamate <=> L-Selenomethionine + Tetrahydropteroyltri-L-glutamate (R09365, EC 2.1.1.14). Catalysed by 5-methyltetrahydropteroyltriglutamate--homocysteine methyltransferase: 9307856, 9308033, 9320478.
  L-Selenomethionine <=> Methaneselenol. L-Selenomethionine + H2O <=> Methaneselenol + Ammonia + 2-Oxobutanoate (R04770, EC 4.4.1.11). Catalysed by methionine-gamma-lyase: 9330248.
  L-Selenomethionine <=> Se-Methylselenomethionine. S-Adenosyl-L-methionine + L-Selenomethionine <=> S-Adenosyl-L-homocysteine + Se-Methylselenomethionine (R04772, EC 2.1.1.12). Catalysed by methionine S-methyltransferase: 9301833.
  L-Selenomethionine <=> Selenomethionyl-tRNA(Met). ATP + L-Selenomethionine + tRNA(Met) <=> AMP + Diphosphate + Selenomethionyl-tRNA(Met) (R04773, EC 6.1.1.10). Catalysed by methionyl-tRNA synthetase: 9304410, 9312368, 9328665.
